A KEGG organism pathway
Organism: Thermotoga sp. RQ7 (Prokaryotes > Bacteria > Thermotogota > Thermotoga)
Genes are placed on KEGG's reference pathway by orthology. The organism may not use every step.

Genes
  TRQ7_00335: preprotein translocase subunit SecD [K03072]
  TRQ7_00330: preprotein translocase subunit SecF [K03074]
  TRQ7_02575: preprotein translocase subunit SecE [K03073]
  TRQ7_02435: preprotein translocase subunit SecG [K03075]
  TRQ7_06505: preprotein translocase subunit SecY [K03076]
  TRQ7_00340: membrane protein [K03210]
  TRQ7_06615: membrane protein insertase YidC [K03217]
  TRQ7_07285: preprotein translocase subunit SecA [K03070; EC 7.4.2.8]
  TRQ7_01950: cell division protein FtsY [K03110]
  TRQ7_07220: signal recognition particle [K03106; EC 3.6.5.4]

This pathway is Bacterial secretion system - Thermotoga sp. RQ7.
KEGG pathway thr03070
Class: Environmental Information Processing > Membrane transport
